Purine metabolism in Lactiplantibacillus plantarum
Subsystem of Lactobacillus plantarum strain Nizo2753 (Tjmoutinho/Lactobacillus), a genome-scale metabolic model of Lactiplantibacillus plantarum. It holds 46 reactions and 44 genes.
The model file names no subsystems; reactions are grouped by the subsystem or pathway that their identifiers have in BiGG, VMH, KEGG or MetaCyc, so a group may be only a fragment of its pathway.

1. ATP phosphohydrolase (protein-secreting), EC 3.6.1.15, 3.6.1.3, 3.6.1.5
   H2O + ATP → ADP + Phosphate + H+  (cytosol)
   Genes: 1590_._209_._peg_._1644 or (1590_._209_._peg_._1019 or 1590_._209_._peg_._973)

2. ATP:adenylylsulfate 3'-phosphotransferase, EC 2.7.1.25
   ATP + APS ⇌ ADP + 3-phosphoadenylylsulfate + H+  (cytosol)
   Genes: 1590_._209_._peg_._690

3. guanosine-3',5'-bis(diphosphate) 3'-diphosphohydrolase, EC 3.1.7.2
   H2O + Guanosine 3',5'-bis(diphosphate) → PPi + GDP  (cytosol)
   Genes: 1590_._209_._peg_._176

4. ATP:AMP phosphotransferase, EC 2.7.4.3
   ATP + AMP + H+ ⇌ 2 ADP  (cytosol)
   Genes: 1590_._209_._peg_._2174

5. 2'-Deoxyguanosine 5'-triphosphate:oxydized-thioredoxin 2'-oxidoreductase, EC 1.17.4.2
   GTP + trdrd → H2O + dGTP + trdox  (cytosol)
   Genes: 1590_._209_._peg_._1495 or 1590_._209_._peg_._1655

6. ATP:dGDP phosphotransferase, EC 2.7.4.6
   ATP + dGDP ⇌ ADP + dGTP  (cytosol)
   Genes: 1590_._209_._peg_._806

7. ATP:deoxyguanosine 5'-phosphotransferase, EC 2.7.1.113
   ATP + Deoxyguanosine ⇌ ADP + H+ + dGMP  (cytosol)
   Genes: ((1590_._209_._peg_._2209 or 1590_._209_._peg_._725) and (1590_._209_._peg_._2209 or 1590_._209_._peg_._725)) or (1590_._209_._peg_._2209 or 1590_._209_._peg_._725)

8. ATP:(d)GMP phosphotransferase, EC 2.7.4.12, 2.7.4.8
   ATP + H+ + dGMP ⇌ ADP + dGDP  (cytosol)
   Genes: 1590_._209_._peg_._515 or 1590_._209_._peg_._515

9. Adenosine ribohydrolase, EC 3.2.2.1, 3.2.2.7, 3.2.2.8
   H2O + Adenosine ⇌ D-Ribose + Adenine  (cytosol)
   Genes: 1590_._209_._peg_._2647

10. Xanthosine ribohydrolase, EC 3.2.2.1, 3.2.2.8
   H2O + Xanthosine ⇌ D-Ribose + XAN  (cytosol)
   Genes: 1590_._209_._peg_._2647

11. Inosine ribohydrolase, EC 3.2.2.1, 3.2.2.2, 3.2.2.8
   H2O + Inosine ⇌ D-Ribose + HYXN  (cytosol)
   Genes: 1590_._209_._peg_._2647

12. Guanosine ribohydrolase, EC 3.2.2.1, 3.2.2.8
   H2O + Guanosine ⇌ D-Ribose + Guanine  (cytosol)
   Genes: 1590_._209_._peg_._2647

13. GMP:diphosphate 5-phospho-alpha-D-ribosyltransferase, EC 2.4.2.22, 2.4.2.7, 2.4.2.8
   PRPP + Guanine → PPi + H+ + GMP  (cytosol)
   Genes: 1590_._209_._peg_._907

14. inosine-5'-phosphate:NADP+ oxidoreductase (aminating), EC 1.6.6.8, 1.7.1.7
   NADPH + 2 H+ + GMP → NADP + NH3 + IMP  (cytosol)
   Genes: 1590_._209_._peg_._1216

15. IMP:L-aspartate ligase (GDP-forming), EC 6.3.4.4
   GTP + L-Aspartate + IMP → Phosphate + GDP + 2 H+ + Adenylosuccinate  (cytosol)
   Genes: 1590_._209_._peg_._1217

16. N6-(1,2-dicarboxyethyl)AMP AMP-lyase (fumarate-forming), EC 4.3.2.2
   Adenylosuccinate ⇌ AMP + Fumarate  (cytosol)
   Genes: 1590_._209_._peg_._1218 or 1590_._209_._peg_._1218

17. 1-(5'-Phosphoribosyl)-5-amino-4-(N-succinocarboxamide)-imidazole AMP-lyase, EC 4.3.2.2
   SAICAR ⇌ H+ + Fumarate + AICAR  (cytosol)
   Genes: 1590_._209_._peg_._1218 or 1590_._209_._peg_._1218

18. 10-Formyltetrahydrofolate:5'-phosphoribosyl-5-amino-4-imidazolecarboxamide formyltransferase, EC 2.1.2.3
   10-Formyltetrahydrofolate + AICAR ⇌ Tetrahydrofolate + FAICAR  (cytosol)
   Genes: 1590_._209_._peg_._2555 and 1590_._209_._peg_._2555

19. 10-Formyltetrahydrofolate:5'-phosphoribosylglycinamide formyltransferase, EC 2.1.2.2
   10-Formyltetrahydrofolate + GAR ⇌ H+ + Tetrahydrofolate + N-Formyl-GAR  (cytosol)
   Genes: 1590_._209_._peg_._2554 or 1590_._209_._peg_._2554

20. 5'-Phosphoribosylformylglycinamide:L-glutamine amido-ligase (ADP-forming), EC 6.3.5.3
   H2O + ATP + L-Glutamine + N-Formyl-GAR → ADP + Phosphate + L-Glutamate + H+ + 5'-Phosphoribosylformylglycinamidine  (cytosol)
   Genes: 1590_._209_._peg_._2549 and 1590_._209_._peg_._2550 and 1590_._209_._peg_._2551

21. 2-(Formamido)-N1-(5-phosphoribosyl)acetamidine cyclo-ligase (ADP-forming), EC 6.3.3.1
   ATP + 5'-Phosphoribosylformylglycinamidine ⇌ ADP + Phosphate + H+ + AIR  (cytosol)
   Genes: 1590_._209_._peg_._2553 or 1590_._209_._peg_._2553

22. IMP 1,2-hydrolase (decyclizing), EC 2.1.2.3, 3.5.4.10
   H2O + IMP ⇌ FAICAR  (cytosol)
   Genes: 1590_._209_._peg_._2555 and 1590_._209_._peg_._2555

23. IMP:NAD+ oxidoreductase, EC 1.1.1.205
   H2O + NAD + IMP ⇌ NADH + H+ + XMP  (cytosol)
   Genes: 1590_._209_._peg_._1285

24. ATP:GMP phosphotransferase, EC 2.7.4.8
   ATP + H+ + GMP ⇌ ADP + GDP  (cytosol)
   Genes: 1590_._209_._peg_._515 or 1590_._209_._peg_._515

25. IMP:diphosphate phospho-D-ribosyltransferase, EC 2.4.2.8
   PRPP + HYXN → PPi + H+ + IMP  (cytosol)
   Genes: 1590_._209_._peg_._907

26. XMP:pyrophosphate phosphoribosyltransferase, EC 2.4.2.22, 2.4.2.8
   PRPP + XAN → PPi + H+ + XMP  (cytosol)
   Genes: 1590_._209_._peg_._907 or 1590_._209_._peg_._2106

27. Adenine aminohydrolase, EC 3.5.4.2
   H2O + H+ + Adenine → NH3 + HYXN  (cytosol)
   Genes: 1590_._209_._peg_._2821

28. AMP:diphosphate phospho-D-ribosyltransferase, EC 2.4.2.7, 2.4.2.8
   PRPP + Adenine → PPi + AMP + H+  (cytosol)
   Genes: 1590_._209_._peg_._106 or 1590_._209_._peg_._758

29. 5-phosphoribosylamine:diphosphate phospho-alpha-D-ribosyltransferase (glutamate-amidating), EC 2.4.2.14
   H2O + L-Glutamine + PRPP → PPi + L-Glutamate + H+ + 5-Phosphoribosylamine  (cytosol)
   Genes: 1590_._209_._peg_._2552 or 1590_._209_._peg_._479

30. 5-Phospho-D-ribosylamine:glycine ligase (ADP-forming), EC 6.3.4.13
   ATP + Glycine + 5-Phosphoribosylamine → ADP + Phosphate + H+ + GAR  (cytosol)
   Genes: 1590_._209_._peg_._2556

31. ATP:GDP phosphotransferase, EC 2.7.4.6
   ATP + GDP ⇌ ADP + GTP  (cytosol)
   Genes: 1590_._209_._peg_._806

32. 1-(5-Phosphoribosyl)-5-amino-4-carboxyimidazole:L-aspartate ligase (ADP-forming), EC 6.3.2.6
   ATP + L-Aspartate + 5'-Phosphoribosyl-4-carboxy-5-aminoimidazole → ADP + Phosphate + H+ + SAICAR  (cytosol)
   Genes: 1590_._209_._peg_._2548 or 1590_._209_._peg_._2553

33. ATP:IDP phosphotransferase, EC 2.7.4.6
   ATP + IDP ⇌ ADP + ITP  (cytosol)
   Genes: 1590_._209_._peg_._806

34. ADPribose ribophosphohydrolase, EC 3.6.1.-, 3.6.1.13, 3.6.1.21
   H2O + ADPribose → AMP + 2 H+ + ribose-5-phosphate  (cytosol)
   Genes: 1590_._209_._peg_._20

35. ATP:deoxyadenosine 5'-phosphotransferase, EC 2.7.1.76
   ATP + Deoxyadenosine ⇌ ADP + H+ + dAMP  (cytosol)
   Genes: (1590_._209_._peg_._2209 or 1590_._209_._peg_._725) and (1590_._209_._peg_._2209 or 1590_._209_._peg_._725)

36. ATP:dAMP phosphotransferase, EC 2.7.4.11, 2.7.4.3
   ATP + H+ + dAMP ⇌ ADP + dADP  (cytosol)
   Genes: 1590_._209_._peg_._2174

37. ATP:dADP phosphotransferase, EC 2.7.4.6
   ATP + dADP ⇌ ADP + dATP  (cytosol)
   Genes: 1590_._209_._peg_._806

38. 2'-Deoxyadenosine 5'-diphosphate:oxidized-thioredoxin 2'-oxidoreductase, EC 1.17.4.1
   ADP + trdrd → H2O + dADP + trdox  (cytosol)
   Genes: (1590_._209_._peg_._1605 or 1590_._209_._peg_._2594) and (1590_._209_._peg_._1606 or 1590_._209_._peg_._2411) and (1590_._209_._peg_._1608 or 1590_._209_._peg_._2412)

39. ATP:GTP 3'-diphosphotransferase, EC 2.7.6.5
   ATP + GTP ⇌ AMP + 2 H+ + Guanosine 5'-triphosphate,3'-diphosphate  (cytosol)
   Genes: 1590_._209_._peg_._176 or (1590_._209_._peg_._1150 or 1590_._209_._peg_._768)

40. 2',3'-Cyclic AMP 3'-nucleotidohydrolase, EC 3.1.4.16
   H2O + 2',3'-Cyclic AMP → H+ + 3'-AMP  (cytosol)
   Genes: 1590_._209_._peg_._2860

41. 2',3'-Cyclic GMP 3'-nucleotidohydrolase, EC 3.1.4.16
   H2O + 2',3'-Cyclic GMP → H+ + Gp  (cytosol)
   Genes: 1590_._209_._peg_._2860

42. ATP:adenosine 5'-phosphotransferase, EC 2.7.1.20, 2.7.1.74
   ATP + Adenosine ⇌ ADP + AMP + H+  (cytosol)
   Genes: 1590_._209_._peg_._604

43. 2'-Deoxyguanosine 5'-diphosphate:oxidized-thioredoxin 2'-oxidoreductase, EC 1.17.4.1
   GDP + trdrd → H2O + dGDP + trdox  (cytosol)
   Genes: (1590_._209_._peg_._1605 or 1590_._209_._peg_._2594) and (1590_._209_._peg_._1606 or 1590_._209_._peg_._2411) and (1590_._209_._peg_._1608 or 1590_._209_._peg_._2412)

44. 5-Hydroxyisourate amidohydrolase, EC 3.5.2.17
   H2O + 5-Hydroxyisourate → H+ + 5-Hydroxy-2-oxo-4-ureido-2,5-dihydro-1H-imidazole-5-carboxylate  (cytosol)
   Genes: 1590_._209_._peg_._2568

45. rxn04457
   5-Hydroxy-2-oxo-4-ureido-2,5-dihydro-1H-imidazole-5-carboxylate → CO2 + (R)-Allantoin  (cytosol)

46. 2'-Deoxyadenosine 5'-triphosphate:oxydized-thioredoxin 2'-oxidoreductase, EC 1.17.4.2
   ATP + trdrd → H2O + dATP + trdox  (cytosol)
   Genes: 1590_._209_._peg_._1495 or 1590_._209_._peg_._1655

Genes: 1590_._209_._peg_._907, 1590_._209_._peg_._1644, 1590_._209_._peg_._1019, 1590_._209_._peg_._973, 1590_._209_._peg_._1218, 1590_._209_._peg_._690, 1590_._209_._peg_._176, 1590_._209_._peg_._1216, 1590_._209_._peg_._2174, 1590_._209_._peg_._2821, 1590_._209_._peg_._1495, 1590_._209_._peg_._1655, 1590_._209_._peg_._2209, 1590_._209_._peg_._725, 1590_._209_._peg_._2647, 1590_._209_._peg_._106, 1590_._209_._peg_._758, 1590_._209_._peg_._2552, 1590_._209_._peg_._479, 1590_._209_._peg_._806, 1590_._209_._peg_._1217, 1590_._209_._peg_._515, 1590_._209_._peg_._2548, 1590_._209_._peg_._2553, 1590_._209_._peg_._2106, 1590_._209_._peg_._2555, 1590_._209_._peg_._20, 1590_._209_._peg_._2556, 1590_._209_._peg_._1605, 1590_._209_._peg_._2594, 1590_._209_._peg_._1606, 1590_._209_._peg_._2411, 1590_._209_._peg_._1608, 1590_._209_._peg_._2412, 1590_._209_._peg_._1150, 1590_._209_._peg_._768, 1590_._209_._peg_._2860, 1590_._209_._peg_._1285, 1590_._209_._peg_._2549, 1590_._209_._peg_._2550, 1590_._209_._peg_._2551, 1590_._209_._peg_._604, 1590_._209_._peg_._2568, 1590_._209_._peg_._2554